Generated from BioCyc Pathway/Genome Database (SystemsBioinformatics/pub-data): lipid IVA biosynthesis
Organism: an organism or community that the file does not name
6 reactions and 6 genes.
The model file names no subsystems; reactions are grouped by the subsystem or pathway that their identifiers have in BiGG, VMH, KEGG or MetaCyc, so a group may be only a fragment of its pathway.

reaction | equation | compartment | EC | gene rule | PMID
UDPNACETYLGLUCOSAMACYLTRANS-RXN: (R)-3-Hydroxytetradecanoly-[acyl-carrier-protein]:UDP-N-acetyl- | UDP-N-acetyl-alpha-D-glucosamine + a (3R)-3-hydroxytetradecanoyl-[acp] → UDP-3-O-[(3R)-3-hydroxymyristoyl]-N-acetyl-alpha-D-glucosamine + a soluble [acyl-carrier protein] | CCO-CYTOSOL | 2.3.1.129 | BP1431 | -
UDPACYLGLCNACDEACETYL-RXN: UDP-3-O-acetylglucosamine deacetylase | UDP-3-O-[(3R)-3-hydroxymyristoyl]-N-acetyl-alpha-D-glucosamine + H2O → UDP-3-O-(3-hydroxymyristoyl)-alpha-D-glucosamine + acetate | CCO-CYTOSOL | 3.5.1.108 | BP3017 | -
UDPHYDROXYMYRGLUCOSAMNACETYLTRANS-RXN: UDP-3-O-(3-hydroxymyristoyl)glucosamine acyltransferase | UDP-3-O-(3-hydroxymyristoyl)-alpha-D-glucosamine + a (3R)-3-hydroxytetradecanoyl-[acp] → UDP-2-N,3-O-bis[(3R)-3-hydroxytetradecanoyl]-alpha-D-glucosamine + a soluble [acyl-carrier protein] + H+ | CCO-CYTOSOL | 2.3.1.191 | BP1429 | -
LIPIDXSYNTHESIS-RXN: UDP-2,3-bis(3-hydroxytetradecanoyl)glucosamine diphosphatase | UDP-2-N,3-O-bis[(3R)-3-hydroxytetradecanoyl]-alpha-D-glucosamine + H2O → lipid X + UMP + 2 H+ | CCO-CYTOSOL | 3.6.1.54 | BP1905 | -
LIPIDADISACCHARIDESYNTH-RXN: UDP-2,3-bis(3-hydroxytetradecanoyl)-beta-D-glucosamine:2,3-bis-(3- | UDP-2-N,3-O-bis[(3R)-3-hydroxytetradecanoyl]-alpha-D-glucosamine + lipid X → lipid A disaccharide + UDP + H+ | CCO-CYTOSOL | 2.4.1.182 | BP1432 | -
TETRAACYLDISACC4KIN-RXN: ATP:2,3,2',3'-tetrakis(3-hydroxytetradecanoyl)-D-glucosaminyl-beta- | lipid A disaccharide + ATP → lipid IVA + ADP + H+ | CCO-CYTOSOL | 2.7.1.130 | BP2766 | -